filtered-Reactions.tbl (DriesClose/Validation-PaRMMoSaHN): D-galactose detoxification
Organism: an organism or community that the file does not name
7 reactions and 3 genes.

1. UDPglucose 4-epimerase (rxn00214_c0), EC 5.1.3.2
   UDP-glucose ⇌ UDP-galactose  (cytosol)
   Genes: KDHFCO_11600
   MetaNetX MNXR105057

2. UTP:alpha-D-galactose-1-phosphate uridylyltransferase (rxn00355_c0), EC 2.7.7.64, 2.7.7.10
   UTP + D-Galactose 1-phosphate ⇌ PPi + UDP-galactose  (cytosol)
   Genes: KDHFCO_08970
   KEGG R00502; MetaNetX MNXR100014

3. UDP-N-acetyl-D-glucosamine 4-epimerase (rxn00295_c0), EC 5.1.3.2
   UDP-N-acetylglucosamine ⇌ UDP-N-acetyl-D-galactosamine  (cytosol)
   Genes: KDHFCO_11600
   KEGG R00418; MetaNetX MNXR105027

4. ATP:D-galactose 1-phosphotransferase (rxn00808_c0), EC 2.7.1.6
   ATP + Galactose → H+ + ADP + D-Galactose 1-phosphate  (cytosol)
   Genes: KDHFCO_11610
   KEGG R01092; MetaNetX MNXR99985

5. dTDPglucose 4-epimerase (rxn02138_c0), EC 5.1.3.2
   dTDPglucose ⇌ dTDP-galactose  (cytosol)
   Genes: KDHFCO_11600
   KEGG R02984; MetaNetX MNXR107867

6. ATP:D-galactose 1-phosphotransferase (rxn15120_c0), EC 2.7.1.6
   ATP + beta D-Galactose → H+ + ADP + D-Galactose 1-phosphate  (cytosol)
   Genes: KDHFCO_11610

7. ATP:D-galactose 1-phosphotransferase (rxn15121_c0), EC 2.7.1.6
   ATP + alpha-D-Galactose → H+ + ADP + D-Galactose 1-phosphate  (cytosol)
   Genes: KDHFCO_11610